One subsystem of AGORA2 Staphylococcus aureus subsp aureus VRS1, a genome-scale metabolic model of Staphylococcus aureus subsp aureus VRS1, version 2.01: 8 reactions and 5 genes.

1. 1-deoxy-D-xylulose 5-phosphate synthase, EC 4.1.3.37
   Glyceraldehyde 3-phosphate + proton + Pyruvate => Carbon dioxide + 1-deoxy-D-xylulose 5-phosphate  (cytosol)

2. geranylgeranyltranstransferase, EC 2.5.1.81
   2-trans,6-trans,10-trans-geranylgeranyl diphosphate(3-) + Isopentenyl diphosphate => all-trans-Pentaprenyl diphosphate + Diphosphate  (cytosol)
   Genes: MQA_RS12240 or MQA_RS12250

3. trans-pentaprenyltranstransferase, EC 2.5.1.90
   Isopentenyl diphosphate + all-trans-Pentaprenyl diphosphate => all-trans-Hexaprenyl diphosphate + Diphosphate  (cytosol)
   Genes: MQA_RS12240 or MQA_RS12250

4. trans-hexaprenyltranstransferase, EC 2.5.1.30
   all-trans-Hexaprenyl diphosphate + Isopentenyl diphosphate => all-trans-Heptaprenyl diphosphate + Diphosphate  (cytosol)
   Genes: MQA_RS12250 and MQA_RS12240

5. all-trans-Heptaprenyltransferase, EC 2.5.1.90
   all-trans-Heptaprenyl diphosphate + Isopentenyl diphosphate => all-trans-Octaprenyl diphosphate + Diphosphate  (cytosol)

6. 2-C-methyl-D-erythritol 4-phosphate cytidylyltransferase, EC 2.7.7.60
   2-C-methyl-D-erythritol 4-phosphate + CTP + proton => 4-(cytidine 5-diphospho)-2-C-methyl-D-erythritol + Diphosphate  (cytosol)
   Genes: MQA_RS06600 or MQA_RS06625

7. 4-(cytidine 5-diphospho)-2-C-methyl-D-erythritol kinase, EC 2.7.1.148
   4-(cytidine 5-diphospho)-2-C-methyl-D-erythritol + ATP => 2-phospho-4-(cytidine 5-diphospho)-2-C-methyl-D-erythritol + ADP + proton  (cytosol)
   Genes: MQA_RS07675

8. prenyl transferase, EC 2.5.1.30
   Farnesyl diphosphate + 4 Isopentenyl diphosphate => all-trans-Heptaprenyl diphosphate + 4 Diphosphate  (cytosol)

Subsystem: Terpenoid backbone biosynthesis